936153.3 (emmamglass/PATHGENN): Porphyrin and chlorophyll metabolism
Organism: Enterococcus faecalis 62
15 reactions and 17 genes.
The model file names no subsystems; reactions are grouped by the subsystem or pathway that their identifiers have in BiGG, VMH, KEGG or MetaCyc, so a group may be only a fragment of its pathway.
Gene identifiers with a prefix, such as kal:KALB_1452, appear to be sequence matches in KEGG and can belong to other species.

reaction | equation | compartment | EC | gene rule | PMID
Anaerobic Cobalt Chelatase | Co2+ + Sirohydrochlorin ⇌ Cobalt-precorrin 2 + 2 H+ | cytosol | 4.99.1.3 | kal:KALB_1452 | -
ATP:cobinamide Cobeta-adenosyltransferase | Cobinamide + ATP ⇌ Adenosyl cobinamide + Triphosphate | cytosol | 2.5.1.17 | efl:EF62_2016 or emu:EMQU_2228 | -
ATP:cob(I)yrinic acid-a,c-diamide Cobeta-adenosyltransferase | Cob(I)yrinate diamide + ATP ⇌ Adenosyl cobyrinate diamide + Triphosphate | cytosol | 2.5.1.17 | efl:EF62_2016 or emu:EMQU_2228 | -
Atp:Cob(I)Alamin Co-Beta-Adenosyltransferase | Cbl + ATP ⇌ Calomide + Triphosphate | cytosol | 2.5.1.17 | efl:EF62_2016 or emu:EMQU_2228 | -
adenosylcobyric acid synthase (glutamine-hydrolysing) | 4 H2O + 4 ATP + 4 L-Glutamine + Adenosyl cobyrinate diamide ⇌ Adenosylcobyric acid + 4 ADP + 4 Phosphate + 4 L-Glutamate + 4 H+ | cytosol | 6.3.5.10 | lin:cbiP | -
rxn04413 | GTP + Adenosyl cobinamide ⇌ Adenosyl cobinamide phosphate + GDP + H+ | cytosol | 2.7.1.156 | rpy:Y013_10255 | -
Adenosyl cobinamide phosphate guanyltransferase | GTP + Adenosyl cobinamide phosphate ⇌ Adenosylcobinamide-GDP + PPi | cytosol | 2.7.7.62 | rpy:Y013_10255 | -
Adenosyl cobinamide kinase | Adenosyl cobinamide + ATP ⇌ Adenosyl cobinamide phosphate + ADP + H+ | cytosol | 2.7.1.156 | rpy:Y013_10255 | -
Hydroxymethylbilane hydro-lyase(cyclizing) | Hydroxymethylbilane ⇌ UroporphyrinogenIII + H2O | cytosol | 4.2.1.75 | tvu:AB849_013105 | -
Uroporphyrinogen Methyltransferase | 2 S-Adenosyl-L-methionine + UroporphyrinogenIII ⇌ Precorrin 2 + 2 S-Adenosyl-homocysteine + H+ | cytosol | 2.1.1.107 | tvu:AB849_013105 | -
S-Adenosyl-L-Methionine:Cobalt-Precorrin-5B (C1)-Methyltransferase | Cobalt-precorrin 5B + S-Adenosyl-L-methionine ⇌ Cobalt-precorrin 6 + S-Adenosyl-homocysteine + H+ | cytosol | 2.1.1.195 | fpr:FP2_02770 or fpa:FPR_29210 or fpra:CG447_11805 or pth:PTH_0951 | -
Coproporphyrinogen-Iii:S-Adenosyl-L-Methionine Oxidoreductase(Decarboxylating) | CoproporphyrinogenIII + 2 S-Adenosyl-L-methionine ⇌ ProtoporphyrinogenIX + 2 5'-Deoxyadenosine + 2 CO2 + 2 L-Methionine | cytosol | 1.3.98.3, 1.3.99.22 | bwh:A9C19_05950 or csr:Cspa_c34350 | -
alpha-ribazole 5-phosphate phosphatase | alpha-Ribazole 5'-phosphate + H2O → alpha-Ribazole + Phosphate | cytosol | 3.1.3.73 | kal:KALB_1056 or thep:DYI95_010310 | -
Ferroxidase, Iron Ii:Oxygen Oxidoreductase | 4 Fe2+ + O2 + 4 H+ ⇌ 4 fe3 + 2 H2O | cytosol | 1.16.3.1 | llc:LACR_C01 or avn:Avin_10050 | -
FCLT | Protoporphyrin + Fe2+ ⇌ Heme + 2 H+ | cytosol | 4.99.1.1 | efl:EF62_2349 | -

Genes: kal:KALB_1452, efl:EF62_2016, emu:EMQU_2228, tvu:AB849_013105, lin:cbiP, bwh:A9C19_05950, csr:Cspa_c34350, kal:KALB_1056, thep:DYI95_010310, llc:LACR_C01, avn:Avin_10050, fpr:FP2_02770, fpa:FPR_29210, fpra:CG447_11805, pth:PTH_0951, rpy:Y013_10255, efl:EF62_2349